One subsystem of Phenylobacterium-zucineum (paromita98/RECONSTRUCTION-OF-GENOME-SCALE-METABOLIC-MODEL), a genome-scale metabolic model of Phenylobacterium zucineum: 3 reactions and 2 genes.

1. dTTP:alpha-D-glucose-1-phosphate thymidylyltransferase, EC 2.7.7.24
   Glucose-1-phosphate + TTP ⇌ PPi + dTDPglucose  (cytosol)
   Genes: NC_011144_1_3745952_3746815
   KEGG R02328; MetaNetX MNXR99846

2. dTDPglucose 4,6-hydro-lyase, EC 4.2.1.46
   dTDPglucose → H2O + dTDP-4-oxo-6-deoxy-D-glucose  (cytosol)
   Genes: NC_011144_1_3743992_3745023
   KEGG R06513; MetaNetX MNXR104761

3. dTDP-4-dehydro-6-deoxy-D-glucose 3,5-epimerase, EC 5.1.3.13
   dTDP-4-oxo-6-deoxy-D-glucose ⇌ dTDP-4-oxo-L-rhamnose  (cytosol)
   KEGG R06514; MetaNetX MNXR104759

Subsystem: dTDP-sibirosamine biosynthesis